Glutathione metabolism in Lacticaseibacillus paracasei subsp. paracasei
Subsystem of Lactobacillus paracasei subsp. paracasei CNCM I-4648 (Tjmoutinho/Lactobacillus), a genome-scale metabolic model of Lacticaseibacillus paracasei subsp. paracasei. It holds 5 reactions and 7 genes.
The model file names no subsystems; reactions are grouped by the subsystem or pathway that their identifiers have in BiGG, VMH, KEGG or MetaCyc, so a group may be only a fragment of its pathway.

- H2O + Cys-Gly ⇌ Glycine + L-Cysteine in the cytosol. L-cysteinylglycine dipeptidase (EC 3.4.11.1, 3.4.11.2, 3.4.11.23), encoded by (1256215_._3_._peg_._1226 or 1256215_._3_._peg_._1227) or (1256215_._3_._peg_._721 or 1256215_._3_._peg_._802).
- ATP + L-Glutamate + L-Cysteine → ADP + Phosphate + H+ + gamma-Glutamylcysteine in the cytosol. L-Glutamate:L-cysteine gamma-ligase (ADP-forming) (EC 6.3.2.2), encoded by 1256215_._3_._peg_._620.
- L-Glutamate + Cys-Gly → H2O + GSH in the cytosol. glutathione gamma-glutamylaminopeptidase (EC 2.3.2.2, 3.4.19.13), no gene assigned.
- H2O2 + 2 GSH → 2 H2O + Oxidized glutathione in the cytosol. Glutathione:hydrogen-peroxide oxidoreductase (EC 1.11.1.9), encoded by 1256215_._3_._peg_._2915 or 1256215_._3_._peg_._2915.
- 2 GSH + H2S2O3 ⇌ H+ + Sulfite + Oxidized glutathione + H2S in the cytosol. Thiosulfate:thiol sulfurtransferase (EC 2.8.1.3), encoded by 1256215_._3_._peg_._1257.

Genes: 1256215_._3_._peg_._620, 1256215_._3_._peg_._1226, 1256215_._3_._peg_._1227, 1256215_._3_._peg_._721, 1256215_._3_._peg_._802, 1256215_._3_._peg_._2915, 1256215_._3_._peg_._1257